Cardiolipin Biosynthesis CL(11:0/11:0/a-17:0/23:0) (SMP0182751)

Organism: Homo sapiens
Category: Metabolite Pathway / Metabolic

Description
Cardiolipin (CL) is an important component of the inner mitochondrial membrane where it constitutes about 20% of the total lipid composition. It is essential for the optimal function of numerous enzymes that are involved in mitochondrial energy metabolism (Wikipedia). Cardiolipin biosynthesis occurs mainly in the mitochondria, but there also exists an alternative synthesis route for CDP-diacylglycerol that takes place in the endoplasmic reticulum. This second route may supplement this pathway. All membrane-localized enzymes are coloured dark green in the image. First, dihydroxyacetone phosphate (or glycerone phosphate) from glycolysis is used by the cytosolic enzyme glycerol-3-phosphate dehydrogenase [NAD(+)] to synthesize sn-glycerol 3-phosphate. Second, the mitochondrial outer membrane enzyme glycerol-3-phosphate acyltransferase esterifies an acyl-group to the sn-1 position of sn-glycerol 3-phosphate to form 1-acyl-sn-glycerol 3-phosphate (lysophosphatidic acid or LPA). Third, the enzyme 1-acyl-sn-glycerol-3-phosphate acyltransferase converts LPA into phosphatidic acid (PA or 1,2-diacyl-sn-glycerol 3-phosphate) by esterifying an acyl-group to the sn-2 position of the glycerol backbone. PA is then transferred to the inner mitochondrial membrane to continue cardiolipin synthesis. Fourth, magnesium-dependent phosphatidate cytidylyltransferase catalyzes the conversion of PA into CDP-diacylglycerol. Fifth, CDP-diacylglycerol--glycerol-3-phosphate 3-phosphatidyltransferase synthesizes phosphatidylglycerophosphate (PGP). Sixth, phosphatidylglycerophosphatase and protein-tyrosine phosphatase dephosphorylates PGP to form phosphatidylglycerol (PG). Last, cardiolipin synthase catalyzes the synthesis of cardiolipin by transferring a phosphatidyl group from a second CDP-diacylglycerol to PG. It requires a divalent metal cation cofactor.

References
PMID 16678169, PMID 21173190, PMID 22409430, PMID 16460752, PMID 24549054, PMID 7772607, PMID 14702039, PMID 17974005